filtered-Reactions.tbl (DriesClose/Validation-PaRMMoSaHN): neolinustatin bioactivation
Organism: an organism or community that the file does not name
15 reactions and 8 genes.

1. cellobiose glucohydrolase (rxn00020_c0), EC 3.2.1.21
   H2O + CELB → 2 beta-D-Glucose  (cytosol)
   Genes: EABAIN_01065 or EABAIN_02290 or EABAIN_04415 or EABAIN_07255 or EABAIN_07515 or EABAIN_07675 or EABAIN_09015 or EABAIN_12540

2. cellobiose glucohydrolase (rxn00222_c0), EC 3.2.1.21
   H2O + CELB → 2 D-Glucose  (cytosol)
   Genes: EABAIN_01065 or EABAIN_02290 or EABAIN_04415 or EABAIN_07255 or EABAIN_07515 or EABAIN_07675 or EABAIN_09015 or EABAIN_12540

3. beta-glucosidase (methyl-alpha-D-glucoside) (rxn09978_c0), EC 3.2.1.21
   H2O + alpha-Methyl-D-glucoside ⇌ D-Glucose + Methanol  (cytosol)
   Genes: EABAIN_01065 or EABAIN_02290 or EABAIN_04415 or EABAIN_07255 or EABAIN_07515 or EABAIN_07675 or EABAIN_09015 or EABAIN_12540

4. beta-glucosidase (rxn09979_c0), EC 3.2.1.21
   H2O + beta-Methylglucoside ⇌ D-Glucose + Methanol  (cytosol)
   Genes: EABAIN_01065 or EABAIN_02290 or EABAIN_04415 or EABAIN_07255 or EABAIN_07515 or EABAIN_07675 or EABAIN_09015 or EABAIN_12540

5. beta-D-Glucosyl-2-coumarinate glucohydrolase (rxn03402_c0), EC 3.2.1.21
   H2O + beta-D-Glucosyl-2-coumarinate → D-Glucose + 2-Coumarinate  (cytosol)
   Genes: EABAIN_01065 or EABAIN_02290 or EABAIN_04415 or EABAIN_07255 or EABAIN_07515 or EABAIN_07675 or EABAIN_09015 or EABAIN_12540

6. D-Glucoside glucohydrolase (rxn06403_c0), EC 3.2.1.21
   H2O + D-Glucoside → D-Glucose + ROH  (cytosol)
   Genes: EABAIN_01065 or EABAIN_02290 or EABAIN_04415 or EABAIN_07255 or EABAIN_07515 or EABAIN_07675 or EABAIN_09015 or EABAIN_12540

7. Cyanoglycoside glucohydrolase (rxn06823_c0), EC 3.2.1.21
   H2O + Cyanoglycoside → D-Glucose + Cyanohydrin  (cytosol)
   Genes: EABAIN_01065 or EABAIN_02290 or EABAIN_04415 or EABAIN_07255 or EABAIN_07515 or EABAIN_07675 or EABAIN_09015 or EABAIN_12540
   KEGG R04949; MetaNetX MNXR109242

8. cellobiose glucohydrolase (rxn15007_c0), EC 3.2.1.21
   H2O + beta-Cellobiose → 2 beta-D-Glucose  (cytosol)
   Genes: EABAIN_01065 or EABAIN_02290 or EABAIN_04415 or EABAIN_07255 or EABAIN_07515 or EABAIN_07675 or EABAIN_09015 or EABAIN_12540

9. cellobiose glucohydrolase (rxn15033_c0), EC 3.2.1.21
   H2O + alpha-Cellobiose → 2 ALPHA-D-GLUCOSE  (cytosol)
   Genes: EABAIN_01065 or EABAIN_02290 or EABAIN_04415 or EABAIN_07255 or EABAIN_07515 or EABAIN_07675 or EABAIN_09015 or EABAIN_12540

10. Cyanoglycoside glucohydrolase (rxn15501_c0), EC 3.2.1.21
   H2O + Cyanoglycoside → beta-D-Glucose + Cyanohydrin  (cytosol)
   Genes: EABAIN_01065 or EABAIN_02290 or EABAIN_04415 or EABAIN_07255 or EABAIN_07515 or EABAIN_07675 or EABAIN_09015 or EABAIN_12540

11. Cyanoglycoside glucohydrolase (rxn15502_c0), EC 3.2.1.21
   H2O + Cyanoglycoside → Cyanohydrin + ALPHA-D-GLUCOSE  (cytosol)
   Genes: EABAIN_01065 or EABAIN_02290 or EABAIN_04415 or EABAIN_07255 or EABAIN_07515 or EABAIN_07675 or EABAIN_09015 or EABAIN_12540

12. beta-D-Glucosyl-2-coumarinate glucohydrolase (rxn15505_c0), EC 3.2.1.21
   H2O + beta-D-Glucosyl-2-coumarinate → beta-D-Glucose + 2-Coumarinate  (cytosol)
   Genes: EABAIN_01065 or EABAIN_02290 or EABAIN_04415 or EABAIN_07255 or EABAIN_07515 or EABAIN_07675 or EABAIN_09015 or EABAIN_12540

13. beta-D-Glucosyl-2-coumarinate glucohydrolase (rxn15506_c0), EC 3.2.1.21
   H2O + beta-D-Glucosyl-2-coumarinate → 2-Coumarinate + ALPHA-D-GLUCOSE  (cytosol)
   Genes: EABAIN_01065 or EABAIN_02290 or EABAIN_04415 or EABAIN_07255 or EABAIN_07515 or EABAIN_07675 or EABAIN_09015 or EABAIN_12540

14. 1,4-beta-D-Glucan glucohydrolase (rxn15575_c0), EC 3.2.1.21
   H2O + Cellulose → beta-D-Glucose  (cytosol)
   Genes: EABAIN_01065 or EABAIN_02290 or EABAIN_04415 or EABAIN_07255 or EABAIN_07515 or EABAIN_07675 or EABAIN_09015 or EABAIN_12540

15. Extracellular cellulose degradation (rxn90112_c0), EC 3.2.1.21
   499 H2O + Cellulose-e0 → 500 D-Glucose  (extracellular space)
   Genes: EABAIN_01065 or EABAIN_02290 or EABAIN_04415 or EABAIN_07255 or EABAIN_07515 or EABAIN_07675 or EABAIN_09015 or EABAIN_12540